acyl-[acyl-carrier protein] thioesterase pathway in Roseicyclus elongatus
Subsystem of Roseibacterium-elongatum (paromita98/RECONSTRUCTION-OF-GENOME-SCALE-METABOLIC-MODEL), a genome-scale metabolic model of Roseicyclus elongatus. It holds 6 reactions and 2 genes.

1. Dodecanoyl-[acyl-carrier-protein] hydrolase (rxn06556_c0), EC 3.1.2.21
   H2O + Dodecanoyl-ACP -> H+ + ACP + ddca  (cytosol)
   Genes: NZ_CP004372_1_597142_594761 or NZ_CP004372_1_613768_611693
   KEGG R04014; MetaNetX MNXR108591

2. fatty-acyl-ACP hydrolase (rxn08433_c0), EC 3.1.2.14
   H2O + Decanoyl-ACP -> H+ + ACP + Decanoate  (cytosol)
   KEGG R08158; MetaNetX MNXR111735

3. fatty-acyl-ACP hydrolase (rxn08434_c0), EC 3.1.2.14
   H2O + Myristoyl-ACP -> H+ + ACP + Myristic acid  (cytosol)
   KEGG R08159; MetaNetX MNXR111736

4. fatty-acyl-ACP hydrolase (rxn08438_c0), EC 3.1.2.14
   H2O + Octanoyl-ACP -> H+ + ACP + octanoate  (cytosol)
   KEGG R08157; MetaNetX MNXR111734

5. fatty-acyl-ACP hydrolase (rxn09456_c0), EC 3.1.2.14
   H2O + Octadecanoyl-ACP -> H+ + ACP + ocdca  (cytosol)

6. RXN-9548 (rxn34724_c0), EC 3.1.2.14
   H2O + Stearoyl-[acyl-carrier protein] -> H+ + ACP + ocdca  (cytosol)